1232659.5 (emmamglass/PATHGENN): Phenylalanine, tyrosine and tryptophan biosynthesis
Organism: Haemophilus influenzae 2019
18 reactions and 20 genes.
The model file names no subsystems; reactions are grouped by the subsystem or pathway that their identifiers have in BiGG, VMH, KEGG or MetaCyc, so a group may be only a fragment of its pathway.
Identifiers like hip:CGSHiEE_08920 are KEGG genes, often of other species, which seem to stand in for this genome's matching genes.

reaction | equation | compartment | EC | gene rule | PMID
rxn27110_c: Shikimate 5-Dehydrogenase | Shikimate + NADP ⇌ 3-Dehydroshikimate + NADPH + H+ | cytosol | 1.1.1.25, 1.1.1.282 | hip:CGSHiEE_08920 or hie:R2846_0393 | -
rxn30580_c: 3-DEHYDROQUINATE-DEHYDRATASE-RXN | 5-Dehydroquinate ⇌ H2O + 3-Dehydroshikimate | cytosol | 4.2.1.10 | hiq:CGSHiGG_08430 | -
rxn38710_c: ATP:shikimate 3-phosphotransferase | ATP + Shikimate ⇌ ADP + H+ + 3-phosphoshikimate | cytosol | 2.7.1.71 | hit:NTHI0305 | -
rxn33166_c: 3-Phosphoshikimate 1-Carboxyvinyltransferase | Phosphoenolpyruvate + 3-phosphoshikimate → 5-O--1-Carboxyvinyl-3-phosphoshikimate + Phosphate | cytosol | 2.5.1.19 | hiw:NTHI477_00069 | -
rxn32460_c: Chorismate Synthase | 5-O--1-Carboxyvinyl-3-phosphoshikimate → Phosphate + Chorismate | cytosol | 4.2.3.5 | hik:HifGL_000880 or clap:NCTC11466_01257 | -
rxn38043_c: ANS | L-Glutamine + Chorismate → Anthranilate + Pyruvate + L-Glutamate + H+ | cytosol | 4.1.3.27 | hip:CGSHiEE_04495 or hip:CGSHiEE_04490 | -
rxn38274_c: ANPRT | Anthranilate + PRPP → N-5-phosphoribosyl-anthranilate + PPi + H+ | cytosol | 2.4.2.18 | hit:NTHI1764 or daa:AKL17_1428 | -
rxn28082_c: Pra Isomerase | N-5-phosphoribosyl-anthranilate ⇌ 1-(2-carboxyphenylamino)-1-deoxyribulose 5-phosphate | cytosol | 5.3.1.24 | hit:NTHI1763 | -
rxn33706_c: 1-(2-Carboxyphenylamino)-1-deoxy-D-ribulose-5-phosphate | 1-(2-carboxyphenylamino)-1-deoxyribulose 5-phosphate + H+ → H2O + CO2 + Indoleglycerol phosphate | cytosol | 4.1.1.48 | hit:NTHI1763 | -
rxn33281_c: (1S,2R)-1-C-(Indol-3-Yl)Glycerol 3-Phosphate D-Glyceraldehyde-3-Phosphate-Lyase | Indoleglycerol phosphate ⇌ indol + Glyceraldehyde3-phosphate | cytosol | 4.1.2.8, 4.2.1.20 | hih:NF38_07030 or hit:NTHI1701 | -
rxn30979_c: L-Serine hydro-lyase (adding indoleglycerol-phosphate) | L-Serine + indol → L-Tryptophan + H2O | cytosol | 4.2.1.122, 4.2.1.20 | hih:NF38_07030 or hit:NTHI1701 | -
rxn32242_c: Chorismate Pyruvate-Lyase (Amino-Accepting; Anthranilate-Forming) | NH3 + Chorismate → H2O + Pyruvate + H+ + Anthranilate | cytosol | 4.1.3.27 | hip:CGSHiEE_04495 or hip:CGSHiEE_04490 | -
rxn33299_c: Chorismate Mutase | Chorismate → Prephenate | cytosol | 5.4.99.5 | haeg:NCTC8502_01269 or hit:NTHI1833 | -
rxn33346_c: Prephenate Dehydratase | Prephenate + H+ → H2O + CO2 + Phenylpyruvate | cytosol | 4.2.1.51, 4.2.1.91 | haeg:NCTC8502_01269 or acio:EAG14_12045 or pgb:H744_1c1050 | -
rxn33078_c: Prephenate Dehydrogenase | NAD + Prephenate → NADH + CO2 + p-hydroxyphenylpyruvate | cytosol | 1.3.1.12 | hit:NTHI1833 | -
rxn19253_c: L-Arogenate hydro-lyase (decarboxylating) | Pretyrosine + H+ → H2O + CO2 + L-Phenylalanine | cytosol | 4.2.1.51, 4.2.1.91 | haeg:NCTC8502_01269 or acio:EAG14_12045 or pgb:H744_1c1050 | -
rxn38069_c: Dahpsyn-Rxn.N | H2O + Phosphoenolpyruvate + D-Erythrose4-phosphate → DAHP + Phosphate | cytosol | 2.5.1.54, 4.1.2.15 | hit:NTHI1587 | -
rxn32559_c: 3-Dehydroquinate-Synthase-Rxn.D | DAHP → Phosphate + 5-Dehydroquinate | cytosol | 4.2.3.4 | hiw:NTHI477_01240 | -

Genes: hiw:NTHI477_00069, hip:CGSHiEE_04495, hip:CGSHiEE_04490, hih:NF38_07030, hit:NTHI1701, hip:CGSHiEE_08920, hie:R2846_0393, hiq:CGSHiGG_08430, hit:NTHI1764, daa:AKL17_1428, hit:NTHI0305, hik:HifGL_000880, clap:NCTC11466_01257, haeg:NCTC8502_01269, acio:EAG14_12045, pgb:H744_1c1050, hit:NTHI1833, hit:NTHI1587, hit:NTHI1763, hiw:NTHI477_01240